Biotin metabolism in Salmonella enterica subsp enterica serovar Bareilly str 06 0784
Subsystem of AGORA2 Salmonella enterica subsp enterica serovar Bareilly str 06 0784, a genome-scale metabolic model of Salmonella enterica subsp enterica serovar Bareilly str 06 0784, version 2.01. It holds 19 reactions and 13 genes.

1. 8-amino-7-oxononanoate synthase (AOXSr), EC 2.3.1.47
   L-alanine + proton + Pimeloyl-CoA <=> 8-Amino-7-oxononanoate + Carbon dioxide + Coenzyme A  (cytosol)

2. adenosylmethionine-8-amino-7-oxononanoate transaminase (AMAOTr), EC 2.6.1.62
   8-Amino-7-oxononanoate + S-Adenosyl-L-methionine <=> S-Adenosyl-4-methylthio-2-oxobutanoate + 7,8-Diaminononanoate  (cytosol)
   Genes: 1212554.4.3826.peg

3. dethiobiotin synthase (DBTS), EC 6.3.3.3
   ATP + Carbon dioxide + 7,8-Diaminononanoate => ADP + Dethiobiotin + 3 proton + hydrogenphosphate  (cytosol)
   Genes: 1212554.4.3830.peg or 1212554.4.877.peg

4. Biotin synthase (BTS4), EC 2.8.1.6
   S-Adenosyl-L-methionine + Dethiobiotin + Sulfur => Biotin + 5-Deoxyadenosine + proton + L-methionine  (cytosol)
   Genes: 1212554.4.3827.peg

5. Biotin-amide amidohydrolase (BAAH)
   Biotin amide + Water <=> Biotin + Ammonium  (cytosol)
   Genes: WP_000800208.1 or B386_RS0110895

6. Biotin sulfoxide reductase (BSORx), EC 1.-.-.-
   d-biotin d-sulfoxide + proton + Nicotinamide adenine dinucleotide - reduced => Biotin + Water + Nicotinamide adenine dinucleotide  (cytosol)
   Genes: B386_RS0116385 or WP_000150095.1

7. Biotin sulfoxide reductase (BSORy), EC 1.-.-.-
   d-biotin d-sulfoxide + proton + Nicotinamide adenine dinucleotide phosphate - reduced => Biotin + Water + Nicotinamide adenine dinucleotide phosphate  (cytosol)
   Genes: WP_000150095.1 or B386_RS0116385

8. biotin-carboxyl-carrier-protein:carbon-dioxide ligase (ADP-forming) (BTNCLi)
   Holocarboxylase (biotin covalent bound to Lys residue of apoC) + ATP + Bicarbonate => ADP + Carboxybiotin-carboxyl-carrier protein + proton + hydrogenphosphate  (cytosol)
   Genes: (unknown gene and B386_RS0115460 and B386_RS0122950 and B386_RS0115465) or WP_000815598.1

9. Biotinidase (Biotin) (BTND1), EC 3.5.1.12
   Biocytin + Water => Biotin + L-lysine  (cytosol)
   Genes: WP_000800208.1 or B386_RS0110895

10. Malonyl-CoA methyltransferase BioC (MALCOAMT), EC 2.1.1.197
   S-Adenosyl-L-methionine + Malonyl-CoA => S-Adenosyl-L-homocysteine + Malonyl-CoA methyl ester  (cytosol)

11. Malonyl-CoA condensation catalyzed by FabH (MALCOACD)
   proton + Malonyl-[acyl-carrier protein] + Malonyl-CoA methyl ester => 3-ketoglutaryl-ACP methyl ester + Carbon dioxide + Coenzyme A  (cytosol)

12. 3-ketoacyl-ACP-reductase (FabG) (3OAACPR1)
   3-ketoglutaryl-ACP methyl ester + proton + Nicotinamide adenine dinucleotide phosphate - reduced => 3-hydroxyglutaryl-ACP methyl ester + Nicotinamide adenine dinucleotide phosphate  (cytosol)

13. 3-hydroxyacyl-ACP-dehydratase (FabZ) (3HACPR1)
   3-hydroxyglutaryl-ACP methyl ester => Enoylglutaryl-ACP methyl ester + Water  (cytosol)

14. Enoyl-ACP-reductase (FabI) (EACPR1)
   Enoylglutaryl-ACP methyl ester + proton + Nicotinamide adenine dinucleotide phosphate - reduced => Glutaryl-ACP methyl ester + Nicotinamide adenine dinucleotide phosphate  (cytosol)

15. Glutaryl-ACP condensation catalyzed by FabB or FabF (GACPCD)
   Glutaryl-ACP methyl ester + proton + Malonyl-[acyl-carrier protein] => 3-ketopimeloyl-ACP methyl ester + acyl carrier protein + Carbon dioxide  (cytosol)

16. 3-ketoacyl-ACP-reductase (FabG) (3OAACPR2)
   3-ketopimeloyl-ACP methyl ester + proton + Nicotinamide adenine dinucleotide phosphate - reduced => 3-hydroxypimeloyl-ACP methyl ester + Nicotinamide adenine dinucleotide phosphate  (cytosol)

17. 3-hydroxyacyl-ACP-dehydratase (FabZ) (3HACPR2)
   3-hydroxypimeloyl-ACP methyl ester => Enoylpimeloyl-ACP methyl ester + Water  (cytosol)

18. Enoyl-ACP-reductase (FabI) (EACPR2)
   Enoylpimeloyl-ACP methyl ester + proton + Nicotinamide adenine dinucleotide phosphate - reduced => Nicotinamide adenine dinucleotide phosphate + Pimeloyl-ACP methyl ester  (cytosol)

19. Cleavage of ester from pimeloyl-ACP methyl ester (BioH) (PMACPME), EC 3.1.1.85
   Water + Pimeloyl-ACP methyl ester => proton + methanol + Pimeloyl-ACP  (cytosol)
   Genes: 1212554.4.1670_4.peg

Genes: 1212554.4.3826.peg, WP_000800208.1, B386_RS0110895, B386_RS0116385, WP_000150095.1, B386_RS0115460, B386_RS0122950, B386_RS0115465, WP_000815598.1, 1212554.4.3827.peg, 1212554.4.3830.peg, 1212554.4.877.peg, 1212554.4.1670_4.peg